One subsystem of GCA_000024265.1 (dienerlab/2026_strain_course), a genome-scale metabolic model of an organism or community that the file does not name: 4 reactions.

1. D-glucose-6-phosphate aldose-ketose-isomerase, EC 5.3.1.9
   D-glucose-6-phosphate <-> D-fructose-6-phosphate  (cytosol)

2. beta-D-Glucose 6-phosphate ketol-isomerase, EC 5.3.1.9
   beta-D-Glucose 6-phosphate <-> D-fructose-6-phosphate  (cytosol)

3. alpha-D-Glucose 6-phosphate ketol-isomerase, EC 5.3.1.9
   D-glucose-6-phosphate <-> beta-D-Glucose 6-phosphate  (cytosol)

4. alpha-D-Glucose 6-phosphate ketol-isomerase, EC 5.3.1.9
   6-O-phosphonato-alpha-D-glucopyranose <-> 6-O-phosphonato-beta-D-fructofuranose  (cytosol)

Subsystem: sucrose degradation III (sucrose invertase)